Pathway: Steroid degradation - Burkholderia pseudomallei HBPUB10134a
KEGG pathway bpsh00984
Organism: Burkholderia pseudomallei HBPUB10134a (Prokaryotes > Bacteria > Betaproteobacteria > Burkholderia)
The steps and any description are KEGG's general ones. This genome's genes are matched to them by orthology.
Class: Metabolism > Xenobiotics biodegradation and metabolism

Reactions:
* Cholesterol => Cholest-4-en-3-one. Cholesterol + Oxygen <=> Cholest-4-en-3-one + Hydrogen peroxide (R01459, EC 1.1.3.6). Catalysed by cholesterol oxidase: DR55_5452.
* 3-[(3aS,4S,5R,7aS)-5-Hydroxy-7a-methyl-1-oxooctahydro-1H-inden-4-yl]-3-oxopropanoyl-CoA => Acetyl-CoA + (3aS,4S,5R,7aS)-5-Hydroxy-7a-methyl-1-oxooctahydro-1H-indene-4-carboxyl-CoA. 3-[(3aS,4S,5R,7aS)-5-Hydroxy-7a-methyl-1-oxooctahydro-1H-inden-4-yl]-3-oxopropanoyl-CoA + CoA <=> (3aS,4S,5R,7aS)-5-Hydroxy-7a-methyl-1-oxooctahydro-1H-indene-4-carboxyl-CoA + Acetyl-CoA (R13479, EC 2.3.1.16). Catalysed by acetyl-CoA acyltransferase: DR55_2541, DR55_443.
* 9-Carboxy-6-methyl-3,7-dioxononanoyl-CoA => Acetyl-CoA + 7-Carboxy-4-methyl-5-oxoheptanoyl-CoA. 9-Carboxy-6-methyl-3,7-dioxononanoyl-CoA + CoA <=> 7-Carboxy-4-methyl-5-oxoheptanoyl-CoA + Acetyl-CoA (R13483, EC 2.3.1.16). Catalysed by acetyl-CoA acyltransferase: DR55_2541, DR55_443.
* (25R)-3-Oxocholest-4-en-26-oyl-CoA <=> (25S)-3-Oxocholest-4-en-26-oyl-CoA (R13462, EC 5.1.99.4). Catalysed by alpha-methylacyl-CoA racemase: DR55_1008.
* 3,24-Dioxocholest-4-en-26-oyl-CoA => Propanoyl-CoA + 3-Oxochol-4-en-24-oyl-CoA. 3,24-Dioxocholest-4-en-26-oyl-CoA + CoA <=> 3-Oxochol-4-en-24-oyl-CoA + Propanoyl-CoA (R13467, EC 2.3.1.16). Catalysed by acetyl-CoA acyltransferase: DR55_2541, DR55_443.
* 3,22-Dioxochol-4-en-24-oyl-CoA => Acetyl-CoA + 3-Oxopregnene-20-carboxyl-CoA. 3,22-Dioxochol-4-en-24-oyl-CoA + CoA <=> 3-Oxopregnene-20-carboxyl-CoA + Acetyl-CoA (R13471, EC 2.3.1.16). Catalysed by acetyl-CoA acyltransferase: DR55_2541, DR55_443.
